AGORA2 Enterococcus faecium E980: Purine synthesis
Organism: Enterococcus faecium E980
11 reactions and 13 genes.

1. adenylsuccinate lyase, EC 4.3.2.2
   N6-(1,2-Dicarboxyethyl)-AMP ⇌ AMP + Fumarate  (cytosol)
   Genes: (WP_002292232.1 or EFME980_RS12025) or (WP_002292232.1 or EFME980_RS12025)

2. adenylosuccinate lyase, EC 4.3.2.2
   (S)-2-[5-Amino-1-(5-phospho-D-ribosyl)imidazole-4-carboxamido]succinate ⇌ 5-Amino-1-(5-Phospho-D-ribosyl)imidazole-4-carboxamide + Fumarate  (cytosol)
   Genes: (WP_002292232.1 or EFME980_RS12025) or (WP_002292232.1 or EFME980_RS12025)

3. Phosphoribosylaminoimidazolecarboxamide Formyltransferase, EC 2.1.2.3
   10-Formyltetrahydrofolate + 5-Amino-1-(5-Phospho-D-ribosyl)imidazole-4-carboxamide ⇌ 5-Formamido-1-(5-phospho-D-ribosyl)imidazole-4-carboxamide + 5,6,7,8-Tetrahydrofolate  (cytosol)
   Genes: 529885.3.1657_12.peg

4. IMP Cyclohydrolase, EC 2.1.2.3, 3.5.4.10
   Water + IMP ⇌ 5-Formamido-1-(5-phospho-D-ribosyl)imidazole-4-carboxamide  (cytosol)
   Genes: 529885.3.1657_12.peg

5. Glutamine Phosphoribosyldiphosphate Amidotransferase, EC 2.4.2.14
   L-glutamine + Water + 5-Phospho-alpha-D-ribose 1-diphosphate → L-glutamate + Diphosphate + 5-Phospho-beta-D-ribosylamine  (cytosol)
   Genes: 529885.3.1660.peg

6. phosphoribosylglycinamide synthetase, EC 6.3.4.13
   ATP + Glycine + 5-Phospho-beta-D-ribosylamine → ADP + N1-(5-Phospho-D-ribosyl)glycinamide + proton + hydrogenphosphate  (cytosol)
   Genes: 529885.3.1656.peg

7. phosphoribosylglycinamide formyltransferase, irreversible, EC 2.1.2.2
   10-Formyltetrahydrofolate + N1-(5-Phospho-D-ribosyl)glycinamide → N2-Formyl-N1-(5-phospho-D-ribosyl)glycinamide + proton + 5,6,7,8-Tetrahydrofolate  (cytosol)
   Genes: 529885.3.1658_3.peg

8. Phosphoribosylformylglycinamidine Synthase, EC 6.3.5.3
   ATP + N2-Formyl-N1-(5-phospho-D-ribosyl)glycinamide + L-glutamine + Water → ADP + 2-(Formamido)-N1-(5-phospho-D-ribosyl)acetamidine + L-glutamate + proton + hydrogenphosphate  (cytosol)
   Genes: 529885.3.1661_5.peg or 529885.3.1662_6.peg or 529885.3.1663_7.peg

9. phosphoribosylaminoimidazole synthase, EC 6.3.3.1
   ATP + 2-(Formamido)-N1-(5-phospho-D-ribosyl)acetamidine → ADP + 5-amino-1-(5-phospho-D-ribosyl)imidazole + 2 proton + hydrogenphosphate  (cytosol)
   Genes: 529885.3.1659_8.peg

10. Phosphoribosylaminoimidazole carboxylase, EC 4.1.1.21
   5-amino-1-(5-phospho-D-ribosyl)imidazole + ATP + Bicarbonate → 5-amino-1-(5-phospho-D-ribosyl)imidazole-4-carboxylate + ADP + proton + hydrogenphosphate  (cytosol)
   Genes: 529885.3.1666_9.peg or 529885.3.1667_22.peg

11. phosphoribosylaminoimidazolesuccinocarboxamide synthase, EC 6.3.2.6
   5-amino-1-(5-phospho-D-ribosyl)imidazole-4-carboxylate + L-aspartate + ATP → (S)-2-[5-Amino-1-(5-phospho-D-ribosyl)imidazole-4-carboxamido]succinate + ADP + proton + hydrogenphosphate  (cytosol)
   Genes: 529885.3.1664_10.peg